One subsystem of Mus musculus (SchroederLabWSU/ecMMU1868-TPS), a genome-scale metabolic model of Mus musculus: 21 reactions and 11 genes.

1. Ascorbic Acid Oxidase
   L-Ascorbate + 3 H+ + 2 Superoxide => Dehydroascorbide + 2 Hydrogen Peroxide  (cytoplasm)

2. L-Dehydroascorbate lactonohydrolase, EC 3.1.1.17
   Dehydroascorbide + H2O => (4R,5S)-4,5,6-Trihydroxy-2,3-Dioxohexanoate + H+  (cytoplasm)

3. 2,3-dioxo-L-gulonate:hydrogen peroxide oxireductase
   (4R,5S)-4,5,6-Trihydroxy-2,3-Dioxohexanoate + Hydrogen Peroxide => 2 H+ + Oxalate + L-Threonate  (cytoplasm)

4. Dehydroascorbate Reductase
   Dehydroascorbide + NADPH => L-Ascorbate + NADP+  (cytoplasm)
   Genes: Glrx

5. Dehydroascorbate Reductase
   Dehydroascorbide + NADPH => L-Ascorbate + NADP+  (cytoplasm)
   Genes: Glrx2

6. Dehydroascorbate oxidoreductase
   Dehydroascorbide + 2 Reduced Glutathione => L-Ascorbate + Glutathione Disulfide (Oxidized Glutathione) + H+  (cytoplasm)

7. D-Glucuronolactone:NAD+ oxidoreductase, EC 1.2.1.3
   D-Glucurono-6,3-Lactone + 2 H2O + NAD+ => D-Glucarate + 3 H+ + NADH  (cytoplasm)
   Genes: Aldh9a1

8. D-Glucuronolactone:NAD+ oxidoreductase, EC 1.2.1.3
   D-Glucurono-6,3-Lactone + 2 H2O + NAD+ => D-Glucarate + 3 H+ + NADH  (cytoplasm)
   Genes: Aldh1a3

9. D-Glucuronolactone:NAD+ oxidoreductase, EC 1.2.1.3
   D-Glucurono-6,3-Lactone + 2 H2O + NAD+ => D-Glucarate + 3 H+ + NADH  (cytoplasm)
   Genes: Aldh3a2

10. D-Glucuronolactone:NAD+ oxidoreductase, EC 1.2.1.3
   D-Glucurono-6,3-Lactone + 2 H2O + NAD+ => D-Glucarate + 3 H+ + NADH  (cytoplasm)
   Genes: Aldh1a2

11. D-Glucuronolactone:NAD+ oxidoreductase, EC 1.2.1.3
   D-Glucurono-6,3-Lactone + 2 H2O + NAD+ => D-Glucarate + 3 H+ + NADH  (cytoplasm)
   Genes: Aldh3a1

12. D-Glucuronolactone:NAD+ oxidoreductase, EC 1.2.1.3
   D-Glucurono-6,3-Lactone + 2 H2O + NAD+ => D-Glucarate + 3 H+ + NADH  (cytoplasm)
   Genes: Aldh1a1

13. D-Glucuronolactone:NAD+ oxidoreductase, EC 1.2.1.3
   D-Glucurono-6,3-Lactone + 2 H2O + NAD+ => D-Glucarate + 3 H+ + NADH  (cytoplasm)
   Genes: Aldh3b1

14. D-Glucuronolactone:NAD+ oxidoreductase, EC 1.2.1.3
   D-Glucurono-6,3-Lactone + 2 H2O + NAD+ => D-Glucarate + 3 H+ + NADH  (cytoplasm)
   Genes: Aldh3b3

15. D-Glucuronolactone:NAD+ oxidoreductase, EC 1.2.1.3
   D-Glucurono-6,3-Lactone + 2 H2O + NAD+ => D-Glucarate + 3 H+ + NADH  (cytoplasm)
   Genes: Aldh3b2

16. Gluconolactonase, endoplasmic reticulum, EC 3.1.1.17, 3.1.1.25
   L-Gulonate + H+ => L-Gulono-1,4-Lactone + H2O  (endoplasmic_reticulum)

17. Gluconolactonase, endoplasmic reticulum (reversible), EC 3.1.1.17, 3.1.1.25
   L-Gulono-1,4-Lactone + H2O => L-Gulonate + H+  (endoplasmic_reticulum)

18. Glucuronolactone reductase, EC 1.1.1.20
   L-Gulono-1,4-Lactone + NADP+ => D-Glucurono-6,3-Lactone + H+ + NADPH  (cytoplasm)

19. Glucuronolactone reductase (reversible), EC 1.1.1.20
   D-Glucurono-6,3-Lactone + H+ + NADPH => L-Gulono-1,4-Lactone + NADP+  (cytoplasm)

20. Uronolactonase, endoplasmic reticulum, EC 3.1.1.19
   D-Glucuronate + H+ => D-Glucurono-6,3-Lactone + H2O  (endoplasmic_reticulum)

21. Uronolactonase, endoplasmic reticulum (reversible), EC 3.1.1.19
   D-Glucurono-6,3-Lactone + H2O => D-Glucuronate + H+  (endoplasmic_reticulum)

Subsystem: Vitamin C metabolism